Cardiolipin Biosynthesis CL(18:2(9Z,12Z)/16:1(9Z)/20:3(11Z,14Z,17Z)/20:2(11Z,14Z)) (SMP0217137)

Organism: Homo sapiens
Category: Metabolic

Summary
Cardiolipin (CL) is an important component of the inner mitochondrial membrane where it constitutes about 20% of the total lipid composition. It is essential for the optimal function of numerous enzymes that are involved in mitochondrial energy metabolism (Wikipedia). Cardiolipin biosynthesis occurs mainly in the mitochondria, but there also exists an alternative synthesis route for CDP-diacylglycerol that takes place in the endoplasmic reticulum. This second route may supplement this pathway. All membrane-localized enzymes are coloured dark green in the image. First, dihydroxyacetone phosphate (or glycerone phosphate) from glycolysis is used by the cytosolic enzyme glycerol-3-phosphate dehydrogenase [NAD(+)] to synthesize sn-glycerol 3-phosphate. Second, the mitochondrial outer membrane enzyme glycerol-3-phosphate acyltransferase esterifies an acyl-group to the sn-1 position of sn-glycerol 3-phosphate to form 1-acyl-sn-glycerol 3-phosphate (lysophosphatidic acid or LPA). Third, the enzyme 1-acyl-sn-glycerol-3-phosphate acyltransferase converts LPA into phosphatidic acid (PA or 1,2-diacyl-sn-glycerol 3-phosphate) by esterifying an acyl-group to the sn-2 position of the glycerol backbone. PA is then transferred to the inner mitochondrial membrane to continue cardiolipin synthesis. Fourth, magnesium-dependent phosphatidate cytidylyltransferase catalyzes the conversion of PA into CDP-diacylglycerol. Fifth, CDP-diacylglycerol--glycerol-3-phosphate 3-phosphatidyltransferase synthesizes phosphatidylglycerophosphate (PGP). Sixth, phosphatidylglycerophosphatase and protein-tyrosine phosphatase dephosphorylates PGP to form phosphatidylglycerol (PG). Last, cardiolipin synthase catalyzes the synthesis of cardiolipin by transferring a phosphatidyl group from a second CDP-diacylglycerol to PG. It requires a divalent metal cation cofactor.

References
PMID 16678169, PMID 21173190, PMID 22409430, PMID 16460752, PMID 24549054, PMID 7772607, PMID 14702039, PMID 17974005